Carbon fixation pathways in prokaryotes in Geobacter metallireducens (strain GS-15 / ATCC 53774 / DSM 7210)
Subsystem of Path2Models BMID000000140926, a genome-scale metabolic model of Geobacter metallireducens (strain GS-15 / ATCC 53774 / DSM 7210). It holds 32 reactions and 114 genes.
The model assigns no subsystems; reactions are grouped by the KEGG pathway of their KEGG reaction, so a group may be only a fragment of its pathway. Arrows are two-way because the pipeline did not curate directions.

reaction | equation | compartment | EC | gene rule | PMID
Succinate:CoA ligase (ADP-forming) | ADP + phosphate + succinyl-CoA(5-) <-> CoA + succinate(2-) + ATP | intracellular | 6.2.1.4, 6.2.1.5 | Gmet_0729 or Gmet_0730 or Gmet_2068 or Gmet_2069 or Gmet_2260 or Gmet_2261 | -
Succinate:(acceptor) oxidoreductase | H(+) + succinate(2-) + FAD <-> H(+) + FADH2 + fumarate(2-) | intracellular | 1.3.5.1, 1.3.99.1 | Gmet_0308 or Gmet_0309 or Gmet_0310 or Gmet_2395 or Gmet_2396 or Gmet_2397 | -
(S)-malate hydro-lyase (fumarate-forming) | H2O + fumarate(2-) <-> (S)-malate | intracellular | 4.2.1.2 | Gmet_2570 or MetaCyc_GHNY_2608_MONOMER or MetaCyc_GHNY_3128_MONOMER | -
(S)-malate:NAD+ oxidoreductase | H(+) + NADH(2-) + oxaloacetate <-> NAD(+) + (S)-malate | intracellular | 1.1.1.299, 1.1.1.37, 1.1.1.38 | Gmet_1360 or MetaCyc_GHNY_1380_MONOMER | -
succinyl-CoA:malate CoA-transferase | succinyl-CoA(5-) + (S)-malate <-> (S)-malyl-CoA + succinate(2-) | intracellular | 2.8.3.- | Gmet_0729 or Gmet_0730 or Gmet_2068 or Gmet_2069 or Gmet_2260 or Gmet_2261 | -
(S)-3-Hydroxybutanoyl-CoA:NAD+ oxidoreductase | H(+) + NADH(2-) + acetoacetyl-CoA(4-) <-> (S)-3-hydroxybutanoyl-CoA(4-) + NAD(+) | intracellular | 1.1.1.157, 1.1.1.211, 1.1.1.35 | Gmet_2196 or Gmet_1717 or Gmet_2072 or Gmet_2203 or Gmet_2269 | -
(S)-3-Hydroxybutanoyl-CoA hydro-lyase | H2O + crotonoyl-CoA(4-) <-> (S)-3-hydroxybutanoyl-CoA(4-) | intracellular | 4.2.1.-, 4.2.1.116, 4.2.1.17, 4.2.1.55 | Gmet_2196 or Gmet_1716 or Gmet_2212 or MetaCyc_GHNY_1600_MONOMER or MetaCyc_GHNY_2126_MONOMER or MetaCyc_GHNY_2188_MONOMER or MetaCyc_GHNY_2234_MONOMER or MetaCyc_GHNY_2242_MONOMER or MetaCyc_GHNY_2250_MONOMER or MetaCyc_GHNY_3332_MONOMER or MetaCyc_GHNY_3339_MONOMER or MetaCyc_GHNY_3353_MONOMER | -
5-methyltetrahydrofolate:NAD+ oxidoreductase | H(+) + NADH(2-) + (6R)-5,10-methylenetetrahydrofolate <-> 5-methyltetrahydrofolate(2-) + NAD(+) | intracellular | 1.5.1.20 | MetaCyc_GHNY_1170_MONOMER | -
isocitrate hydro-lyase (cis-aconitate-forming) | H2O + cis-aconitate(3-) <-> isocitrate(3-) | intracellular | 4.2.1.3 | Gmet_1016 or Gmet_1912 or Gmet_2763 | -
Isocitrate:NADP+ oxidoreductase (decarboxylating) | CO(2) + 2-oxoglutarate + NADPH <-> NADP(+) + isocitrate(3-) | intracellular | 1.1.1.42 | Gmet_1359 | -
5,10-methylenetetrahydrofolate:NADP+ oxidoreductase | (6R)-5,10-methylenetetrahydrofolate + NADP(+) <-> (6R)-5,10-methenyltetrahydrofolate + NADPH | intracellular | 1.5.1.5 | Gmet_0247 or Gmet_1162 or MetaCyc_GHNY_248_MONOMER | -
5,10-Methenyltetrahydrofolate 5-hydrolase (decyclizing) | H2O + (6R)-5,10-methenyltetrahydrofolate <-> H(+) + 10-formyltetrahydrofolate(2-) | intracellular | 3.5.4.9, 6.3.4.3 | Gmet_0247 or Gmet_1162 or MetaCyc_GHNY_248_MONOMER or MetaCyc_GHNY_1172_MONOMER | -
Formate:tetrahydrofolate ligase (ADP-forming) | ATP + formate + (6S)-5,6,7,8-tetrahydrofolate <-> 10-formyltetrahydrofolate(2-) + ADP + phosphate | intracellular | 3.5.4.9, 6.3.4.3 | Gmet_1845 or Gmet_2905 or Gmet_3193 or MetaCyc_GHNY_1172_MONOMER | -
formate:NADP+ oxidoreductase | formate + NADP(+) <-> CO(2) + NADPH | intracellular | 1.2.1.2, 1.2.1.43 | Gmet_3023 or Gmet_1059 or Gmet_1060 or MetaCyc_GHNY_1071_MONOMER or MetaCyc_GHNY_2114_MONOMER | -
2-oxoglutarate:ferredoxin oxidoreductase (decarboxylating) | 2 H(+) + CO(2) + 2 reduced ferredoxin + succinyl-CoA(5-) <-> CoA + 2 oxidized ferredoxin + 2-oxoglutarate | intracellular | 1.2.7.3 | Gmet_1306 or Gmet_1307 or Gmet_1308 or Gmet_1309 or Gmet_1361 or Gmet_1362 or Gmet_1363 or Gmet_1364 or Gmet_1896 or Gmet_2764 or Gmet_2766 or Gmet_2769 | -
pyruvate:ferredoxin 2-oxidoreductase (CoA-acetylating) | H(+) + CO(2) + reduced ferredoxin + acetyl-CoA(4-) <-> CoA + oxidized ferredoxin + pyruvate | intracellular | 1.2.7.-, 1.2.7.1 | Gmet_1896 or Gmet_2509 or Gmet_2510 or Gmet_2511 or Gmet_2752 or Gmet_2753 or Gmet_2760 or Gmet_2764 or Gmet_3419 or MetaCyc_GHNY_1325_MONOMER | -
Pyruvate:carbon-dioxide ligase (ADP-forming) | pyruvate + ATP + bicarbonate <-> H(+) + oxaloacetate + ADP + phosphate | intracellular | 6.4.1.1 | Gmet_0816 or MetaCyc_GHNY_823_MONOMER | -
phosphate:oxaloacetate carboxy-lyase (adding phosphate;phosphoenolpyruvate-forming) | H(+) + oxaloacetate + phosphate <-> CO(2) + H2O + phosphoenolpyruvate | intracellular | 4.1.1.31 | Gmet_0304 or Gmet_2638 or Gmet_3169 | -
ATP:pyruvate,phosphate phosphotransferase | pyruvate + ATP + phosphate <-> H(+) + diphosphate(3-) + AMP + phosphoenolpyruvate | intracellular | 2.7.9.1 | Gmet_2940 or MetaCyc_GHNY_2139_MONOMER or MetaCyc_GHNY_2986_MONOMER | -
ATP:pyruvate,water phosphotransferase | H2O + pyruvate + ATP <-> 2 H(+) + AMP + phosphoenolpyruvate + phosphate | intracellular | 2.7.9.2 | Gmet_0770 or Gmet_2100 or Gmet_2101 or Gmet_0122 or MetaCyc_GHNY_777_MONOMER | -
Acetate:CoA ligase (AMP-forming) | diphosphate(3-) + AMP + acetyl-CoA(4-) <-> CoA + acetate + ATP | intracellular | 6.2.1.1 | Gmet_2340 or MetaCyc_GHNY_2379_MONOMER | -
ATP:acetate phosphotransferase | acetyl phosphate(2-) + ADP <-> acetate + ATP | intracellular | 2.7.2.1, 2.7.2.15 | Gmet_0149 or Gmet_1034 or MetaCyc_GHNY_150_MONOMER or MetaCyc_GHNY_1043_MONOMER | -
acetyl-CoA:oxaloacetate C-acetyltransferase [(pro-S)-carboxymethyl-forming, ADP-phosphorylating] | CoA + citrate + ATP <-> acetyl-CoA(4-) + oxaloacetate + ADP + phosphate | intracellular | 2.3.3.8, 4.1.3.6 | Gmet_1124 or Gmet_2689 or MetaCyc_GHNY_306_MONOMER | -
Acetyl-CoA:acetyl-CoA C-acetyltransferase | CoA + acetoacetyl-CoA(4-) <-> 2 acetyl-CoA(4-) | intracellular | 2.3.1.16, 2.3.1.9 | Gmet_1719 or Gmet_2074 or Gmet_2197 or Gmet_2213 or Gmet_2268 or Gmet_3302 | -
acetyl-CoA:phosphate acetyltransferase | CoA + acetyl phosphate(2-) <-> acetyl-CoA(4-) + phosphate | intracellular | 2.3.1.8 | Gmet_1035 or MetaCyc_GHNY_1044_MONOMER | -
Acetyl-CoA:carbon-dioxide ligase (ADP-forming) | H(+) + malonyl-CoA(5-) + ADP + phosphate <-> acetyl-CoA(4-) + ATP + bicarbonate | intracellular | 6.4.1.2 | Gmet_0983 or Gmet_0984 or Gmet_1216 or Gmet_2476 | -
citrate hydro-lyase (cis-aconitate-forming) | H2O + cis-aconitate(3-) <-> citrate | intracellular | 4.2.1.3, 4.2.1.4 | Gmet_1016 or Gmet_1912 or Gmet_2763 or MetaCyc_GHNY_1024_MONOMER or MetaCyc_GHNY_1948_MONOMER or MetaCyc_GHNY_2801_MONOMER | -
(R)-Methylmalonyl-CoA CoA-carbonylmutase | succinyl-CoA(5-) <-> (R)-methylmalonyl-CoA(5-) | intracellular | 5.4.99.2 | Gmet_1574 or Gmet_1722 or Gmet_3251 | -
Methylmalonyl-CoA epimerase | (R)-methylmalonyl-CoA(5-) <-> (S)-methylmalonyl-CoA(5-) | intracellular | 5.1.99.1 | Gmet_2237 or Gmet_3253 | -
3-Hydroxypropionyl-CoA hydro-lyase | H2O + acryloyl-CoA(4-) <-> 3-hydroxypropanoyl-CoA(4-) | intracellular | 4.2.1.116, 4.2.1.17 | Gmet_2196 | -
Vinylacetyl-CoA delta3-delta2-isomerase | crotonoyl-CoA(4-) <-> vinylacetyl-CoA(4-) | intracellular | 5.3.3.3 | Gmet_2215 or MetaCyc_GHNY_2253_MONOMER | -
4-hydroxybutanoyl-CoA hydro-lyase | H2O + vinylacetyl-CoA(4-) <-> 4-hydroxybutyryl-CoA(4-) | intracellular | 4.2.1.120 | Gmet_2215 or MetaCyc_GHNY_2253_MONOMER | -